Inorganic Ion Transport and Metabolism in Pantoea dispersa
Subsystem of Pantoea.dispersa_5_model (LanCong07/maize), a genome-scale metabolic model of Pantoea dispersa. It holds 3 reactions and 1 gene.
The model file names no subsystems; reactions are grouped by the subsystem or pathway that their identifiers have in BiGG, VMH, KEGG or MetaCyc, so a group may be only a fragment of its pathway.

reaction | equation | compartment | EC | gene rule | PMID
Enterochelin Esterase | Enterochelin + 3 H2O → 3 2,3-dihydroxybenzoylserine + 2 H+ | cytosol | 3.1.1 | - | -
Potassium transport in via proton symport (periplasm) | H+ [periplasm] + Potassium [periplasm] → H+ [cytosol] + Potassium [cytosol] | several | - | bin1_fa_6 | -
Potassium transport out via proton antiport (periplasm) | H+ [periplasm] + Potassium [cytosol] → H+ [cytosol] + Potassium [periplasm] | several | - | - | -